Intracellular demand in an organism or community that the file does not name
Subsystem of NparisiiERTm1 (maureencarey/paradigm), a genome-scale metabolic model of an organism or community that the file does not name. It holds 1 reaction.
The model file names no subsystems; reactions are grouped by the subsystem or pathway that their identifiers have in BiGG, VMH, KEGG or MetaCyc, so a group may be only a fragment of its pathway.

Boundary reactions, cytoplasm, leaves the system: biomass.